Sulfur metabolism in Chromohalobacter israelensis DSM 3043
Subsystem of KBase model GCF_000055785.1, a genome-scale metabolic model of Chromohalobacter israelensis DSM 3043. It holds 4 reactions and 5 genes.
The model file names no subsystems; reactions are grouped by the subsystem or pathway that their identifiers have in BiGG, VMH, KEGG or MetaCyc, so a group may be only a fragment of its pathway.

1. AMP,sulfite:thioredoxin-disulfide oxidoreductase(adenosine-5'-phosphosulfate-forming), EC 1.8.4.10
   APS + trdrd → AMP + H+ + Sulfite + trdox  (cytosol)
   Genes: CSAL_RS12315

2. thiosulfate:cyanide sulfurtranserase, EC 2.8.1.1
   HCN + H2S2O3 ⇌ H+ + Sulfite + Thiocyanate  (cytosol)
   Genes: glpE

3. hydrogen-sulfide:NADP+ oxidoreductase, EC 1.8.1.2, 1.8.2.2
   3 H2O + 3 NADP + H2S ⇌ 3 NADPH + 3 H+ + Sulfite  (cytosol)
   Genes: cysI and CSAL_RS09600 and CSAL_RS13645

4. adenosine 3',5'-bisphosphate,sulfite:oxidized-thioredoxin oxidoreductase (3'-phosphoadenosine-5'-phosphosulfate -forming), EC 1.8.4.8
   3-phosphoadenylylsulfate + trdrd → Adenosine 3-5-bisphosphate + H+ + Sulfite + trdox  (cytosol)
   Genes: CSAL_RS12315

Genes: CSAL_RS12315, glpE, cysI, CSAL_RS09600, CSAL_RS13645